Cardiolipin Biosynthesis CL(18:1(9Z)/14:0/22:5(7Z,10Z,13Z,16Z,19Z)/20:2(11Z,14Z)) (SMP0214018)

Organism: Homo sapiens
Category: Metabolite Pathway / Metabolic

Summary
Cardiolipin (CL) is an important component of the inner mitochondrial membrane where it constitutes about 20% of the total lipid composition. It is essential for the optimal function of numerous enzymes that are involved in mitochondrial energy metabolism (Wikipedia). Cardiolipin biosynthesis occurs mainly in the mitochondria, but there also exists an alternative synthesis route for CDP-diacylglycerol that takes place in the endoplasmic reticulum. This second route may supplement this pathway. All membrane-localized enzymes are coloured dark green in the image. First, dihydroxyacetone phosphate (or glycerone phosphate) from glycolysis is used by the cytosolic enzyme glycerol-3-phosphate dehydrogenase [NAD(+)] to synthesize sn-glycerol 3-phosphate. Second, the mitochondrial outer membrane enzyme glycerol-3-phosphate acyltransferase esterifies an acyl-group to the sn-1 position of sn-glycerol 3-phosphate to form 1-acyl-sn-glycerol 3-phosphate (lysophosphatidic acid or LPA). Third, the enzyme 1-acyl-sn-glycerol-3-phosphate acyltransferase converts LPA into phosphatidic acid (PA or 1,2-diacyl-sn-glycerol 3-phosphate) by esterifying an acyl-group to the sn-2 position of the glycerol backbone. PA is then transferred to the inner mitochondrial membrane to continue cardiolipin synthesis. Fourth, magnesium-dependent phosphatidate cytidylyltransferase catalyzes the conversion of PA into CDP-diacylglycerol. Fifth, CDP-diacylglycerol--glycerol-3-phosphate 3-phosphatidyltransferase synthesizes phosphatidylglycerophosphate (PGP). Sixth, phosphatidylglycerophosphatase and protein-tyrosine phosphatase dephosphorylates PGP to form phosphatidylglycerol (PG). Last, cardiolipin synthase catalyzes the synthesis of cardiolipin by transferring a phosphatidyl group from a second CDP-diacylglycerol to PG. It requires a divalent metal cation cofactor.

Metabolites
CDP-DG(18:1(9Z)/14:0); Coenzyme A; Cytidine monophosphate; Cytidine triphosphate; Dihydroxyacetone phosphate; Glycerol 3-phosphate; Hydrogen Ion; LysoPA(18:1(9Z)/0:0); NAD; NADH; Oleoyl-CoA; PA(18:1(9Z)/14:0); PG(16:0/16:0); PGP(18:1(9Z)/14:0); Phosphate; Pyrophosphate; Tetradecanoyl-CoA ; Water

References
PMID 16678169, PMID 21173190, PMID 22409430, PMID 16460752, PMID 24549054, PMID 7772607, PMID 14702039, PMID 17974005